One subsystem of AGORA2 Streptococcus agalactiae GB00300, a genome-scale metabolic model of Streptococcus agalactiae GB00300, version 2.01: 12 reactions and 13 genes.

reaction | equation | compartment | EC | gene rule | PMID
ATP:2-deoxy-5-hydroxymethylcytidine-5-diphosphate phosphotransferase | 2-Deoxy-5-hydroxymethylcytidine-5-diphosphate + ATP <=> 2-Deoxy-5-hydroxymethylcytidine-5-triphosphate + ADP | cytosol | - | WP_000438312.1 | -
dCMP deaminase irreversible | dCMP + Water + proton => dUMP + Ammonium | cytosol | - | SAG0324_RS120600 | -
5-Nucleotidase (dUMP) | dUMP + Water => Deoxyuridine + hydrogenphosphate | cytosol | 3.1.3.5, 3.1.3.89 | SAG0324_RS112610 | -
dCTP aminohydrolase (dUMP-forming) | dCTP + 2 Water => dUMP + Ammonium + Diphosphate | cytosol | - | SAG0324_RS113625 or WP_000526762.1 | -
DUTP Diphosphatase | dUTP + Water => dUMP + proton + Diphosphate | cytosol | 3.6.1.-, 3.6.1.23, 3.6.1.9 | (WP_000049186.1 or SAG0324_RS117855) or (SAG0324_RS115245 or WP_000905325.1) | -
5-Nucleotidase (UMP) | Water + UMP => hydrogenphosphate + Uridine | cytosol | 3.1.3.5 | SAG0324_RS112610 | -
Pyrimidine-Nucleoside Phosphorylase (Uracil) | hydrogenphosphate + Uridine <=> alpha-D-Ribose 1-phosphate + uracil | cytosol | 2.4.2.2, 2.4.2.3 | SAG0324_RS116495 or SAG0324_RS115830 or udp [WP_001182060.1] | -
5-Nucleotidase (dCMP) | dCMP + Water => Deoxycytidine + hydrogenphosphate | cytosol | 3.1.3.5, 3.1.3.89 | SAG0324_RS112610 | -
Deoxycytidine Deaminase | Deoxycytidine + Water + proton => Deoxyuridine + Ammonium | cytosol | 3.5.4.5 | (SAG0324_RS113625 or WP_000526762.1) or SAG0324_RS114185 | -
5-Nucleotidase (CMP) | CMP + Water => Cytidine + hydrogenphosphate | cytosol | 3.1.3.5, 3.1.3.91 | SAG0324_RS112610 | -
Cytidine Deaminase | Cytidine + Water + proton => Ammonium + Uridine | cytosol | 3.5.4.5 | (WP_000526762.1 or SAG0324_RS113625) or SAG0324_RS114185 | -
5-Nucleotidase (dTMP) | dTMP + Water => hydrogenphosphate + Thymidine | cytosol | 3.1.3.35, 3.1.3.5, 3.1.3.89 | SAG0324_RS112610 | -

Genes: WP_000438312.1, WP_000526762.1, SAG0324_RS113625, SAG0324_RS114185, SAG0324_RS120600, WP_000049186.1, SAG0324_RS117855, SAG0324_RS115245, WP_000905325.1, SAG0324_RS112610, SAG0324_RS116495, SAG0324_RS115830, udp

Subsystem: Pyrimidine catabolism